AGORA 1.03 Citrobacter youngae ATCC 29220: Plant polysaccharide degradation
Organism: Citrobacter youngae ATCC 29220
5 reactions and 1 gene.

1. Alpha-galactosidase (EC 3.2.1.22)
   H2O + mannotriose (beta-1,4) ⇌ D-Galactose + Melibiose  (cytosol)
   Genes: 500640.5.peg.2801

2. a-galactosidase (stachyose)
   H2O + Stachyose ⇌ D-Galactose + Raffinose  (cytosol)
   Genes: 500640.5.peg.2801

3. Raffinose galactohydrolase, EC 3.2.1, 3.2.1.22
   H2O + Raffinose → D-Galactose + Sucrose  (cytosol)
   Genes: 500640.5.peg.2801

4. sucrose hydrolyzing enzyme, EC 2.4.1.10, 2.4.1.4, 2.4.1.9
   H2O + Sucrose → D-Fructose + D-glucose  (cytosol)

5. a-galactosidase (melibiose), EC 3.2.1.22
   H2O + Melibiose → D-Galactose + D-glucose  (cytosol)
   Genes: 500640.5.peg.2801